Pathway: Chloroalkane and chloroalkene degradation - Pseudomonas putida GB-1
KEGG pathway ppg00625
Organism: Pseudomonas putida GB-1 (Prokaryotes > Bacteria > other Gammaproteobacteria > Pseudomonas)
Projected from a reference pathway through KEGG orthologs, so not all of it need apply to this organism.
Class: Metabolism > Xenobiotics biodegradation and metabolism

Reactions:
- Formaldehyde => Formate. Formaldehyde + NAD+ + H2O <=> Formate + NADH + H+ (R00604, EC 1.2.1.46). Catalysed by glutathione-independent formaldehyde dehydrogenase: PputGB1_0351, PputGB1_3009.
- 2-Chloroethanol => Chloroacetaldehyde. 2-Chloroethanol + 2 Ferricytochrome c <=> Chloroacetaldehyde + 2 Ferrocytochrome c + 2 H+ (R05285, EC 1.1.2.8). Catalysed by alcohol dehydrogenase (cytochrome c): PputGB1_3129, PputGB1_3124.
- Chloroacetaldehyde => Chloroacetic acid. Chloroacetaldehyde + NAD+ + H2O <=> Chloroacetic acid + NADH + H+ (R05286, EC 1.2.1.3). Catalysed by aldehyde dehydrogenase (NAD+): PputGB1_2186.
- trans-3-Chloro-2-propene-1-ol => trans-3-Chloroallyl aldehyde. trans-3-Chloro-2-propene-1-ol + NAD+ <=> trans-3-Chloroallyl aldehyde + NADH + H+ (R05233, EC 1.1.1.1). Catalysed by S-(hydroxymethyl)glutathione dehydrogenase / alcohol dehydrogenase: PputGB1_1170; alcohol dehydrogenase, propanol-preferring: PputGB1_3554.
- trans-3-Chloroallyl aldehyde => trans-3-Chloroacrylic acid. trans-3-Chloroallyl aldehyde + H2O <=> trans-3-Chloroacrylic acid + 2 H+ (R05237, EC 1.2.1.3). Catalysed by aldehyde dehydrogenase (NAD+): PputGB1_2186.
- cis-3-Chloro-2-propene-1-ol => cis-3-Chloroallyl aldehyde. cis-3-Chloro-2-propene-1-ol + NAD+ <=> cis-3-Chloroallyl aldehyde + NADH + H+ (R05234, EC 1.1.1.1). Catalysed by S-(hydroxymethyl)glutathione dehydrogenase / alcohol dehydrogenase: PputGB1_1170; alcohol dehydrogenase, propanol-preferring: PputGB1_3554.
- cis-3-Chloroallyl aldehyde => cis-3-Chloroacrylic acid. cis-3-Chloroallyl aldehyde + H2O <=> cis-3-Chloroacrylic acid + 2 H+ (R05238, EC 1.2.1.3). Catalysed by aldehyde dehydrogenase (NAD+): PputGB1_2186.
